One subsystem of Rpom_02 (C-CoMP-STC/rpom-fba), a genome-scale metabolic model of an organism or community that the file does not name: 3 reactions.
The model file names no subsystems; reactions are grouped by the subsystem or pathway that their identifiers have in BiGG, VMH, KEGG or MetaCyc, so a group may be only a fragment of its pathway.

- 4-imidazolone-5-propanoate + H2O -> formyl-L-isoglutamine in the cytosol. rxn11596, no gene assigned.
- formyl-L-isoglutamine + H2O -> formate + L-isoglutamine in the cytosol. RXN-7592, no gene assigned.
- 4-oxoglutaramate + H2O -> 2-oxoglutarate + ammonium in the cytosol. rxn00201, no gene assigned.

Subsystem: L-histidine degradation VI